One carbon pool by folate - Pseudomonas aeruginosa NCGM2.S1
KEGG pathway pnc00670
Organism: Pseudomonas aeruginosa NCGM2.S1 (Prokaryotes > Bacteria > other Gammaproteobacteria > Pseudomonas)
The steps and any description are KEGG's general ones. This genome's genes are matched to them by orthology.
Class: Metabolism > Metabolism of cofactors and vitamins

Methionine degradation (module M00035, complete in this genome):
1. L-Methionine => S-Adenosyl-L-methionine. Orthophosphate + Diphosphate + S-Adenosyl-L-methionine <=> ATP + L-Methionine + H2O (R00177, EC 2.5.1.6). Catalysed by S-adenosylmethionine synthetase: metK (NCGM2_5648).
2. S-Adenosyl-L-methionine => S-Adenosyl-L-homocysteine. S-Adenosyl-L-methionine + DNA cytosine <=> S-Adenosyl-L-homocysteine + 5-Methylcytosine in DNA (R04858, EC 2.1.1.37). Catalysed by DNA (cytosine-5)-methyltransferase 1: NCGM2_3886.
3. S-Adenosyl-L-homocysteine => L-Homocysteine. S-Adenosyl-L-homocysteine + H2O <=> Adenosine + L-Homocysteine (R00192, EC 3.13.2.1). Catalysed by adenosylhomocysteinase: sahH (NCGM2_5765).
4. L-Serine + L-Homocysteine => L-Cystathionine. L-Serine + L-Homocysteine <=> L-Cystathionine + H2O (R01290, EC 4.2.1.22). Catalysed by cystathionine beta-synthase: NCGM2_5799.

Betaine biosynthesis, choline => betaine (module M00555, complete in this genome):
1. Choline => Betaine aldehyde. Choline + Acceptor <=> Betaine aldehyde + Reduced acceptor (R01025, EC 1.1.99.1). Catalysed by choline dehydrogenase: betA (NCGM2_6144).
2. Betaine aldehyde => Betaine. Betaine aldehyde + NAD+ + H2O <=> Betaine + NADH + 2 H+ (R02565, EC 1.2.1.8). Catalysed by betaine-aldehyde dehydrogenase: NCGM2_3708, betB (NCGM2_6145). Alternatively: Betaine aldehyde + NADP+ + H2O <=> Betaine + NADPH + 2 H+ (R02566, EC 1.2.1.8). Catalysed by betaine-aldehyde dehydrogenase: NCGM2_3708, betB.

C1-unit interconversion, prokaryotes (module M00140, partly present):
1. Tetrahydrofolate <=> 5,10-Methylenetetrahydrofolate. 5,10-Methylenetetrahydrofolate + Glycine + H2O <=> Tetrahydrofolate + L-Serine (R00945, EC 2.1.2.1). Catalysed by glycine hydroxymethyltransferase: glyA (NCGM2_0990), glyA2 (NCGM2_3450), glyA2 (NCGM2_6188).
2. 5,10-Methylenetetrahydrofolate <=> 5,10-Methenyltetrahydrofolate. 5,10-Methylenetetrahydrofolate + NADP+ <=> 5,10-Methenyltetrahydrofolate + NADPH (R01220, EC 1.5.1.5). Catalysed by methylenetetrahydrofolate dehydrogenase (NADP+) / methenyltetrahydrofolate cyclohydrolase: folD (NCGM2_2700).
3. 5,10-Methenyltetrahydrofolate <=> 10-Formyltetrahydrofolate. 5,10-Methenyltetrahydrofolate + H2O <=> 10-Formyltetrahydrofolate + H+ (R01655, EC 3.5.4.9). Catalysed by methylenetetrahydrofolate dehydrogenase (NADP+) / methenyltetrahydrofolate cyclohydrolase: folD.
4. 10-Formyltetrahydrofolate <=> Tetrahydrofolate. Reaction R00943. No gene is listed for this step.

Further reactions:
* L-Cystathionine => L-Cysteine. L-Cystathionine + H2O <=> L-Cysteine + Ammonia + 2-Oxobutanoate (R01001, EC 4.4.1.1). Catalysed by cystathionine gamma-lyase: NCGM2_5798.
* 5-Methyltetrahydrofolate <=> Tetrahydrofolate. 5-Methyltetrahydrofolate + L-Homocysteine <=> Tetrahydrofolate + L-Methionine (R00946, EC 2.1.1.13). Catalysed by 5-methyltetrahydrofolate--homocysteine methyltransferase: metH (NCGM2_2758).
* Tetrahydrofolate <=> 5,10-Methylenetetrahydrofolate. [Protein]-S8-aminomethyldihydrolipoyllysine + Tetrahydrofolate <=> Dihydrolipoylprotein + 5,10-Methylenetetrahydrofolate + Ammonia (R04125, EC 2.1.2.10). Catalysed by glycine cleavage system T protein (aminomethyltransferase): gcvT2 (NCGM2_3448), gcvT (NCGM2_5975).
* 5,10-Methylenetetrahydrofolate <=> Dihydrofolate. dUMP + 5,10-Methylenetetrahydrofolate <=> Dihydrofolate + dTMP (R02101, EC 2.1.1.45). Catalysed by thymidylate synthase: thyA (NCGM2_5860).
* Dihydrofolate <=> Tetrahydrofolate. Tetrahydrofolate + NAD+ <=> Dihydrofolate + NADH + H+ (R00936, EC 1.5.1.3). Catalysed by dihydrofolate reductase: folA (NCGM2_5852); dihydromonapterin reductase / dihydrofolate reductase: ydgB (NCGM2_4574).
* Dihydrofolate <=> Tetrahydrofolate. Tetrahydrofolate + NADP+ <=> Dihydrofolate + NADPH + H+ (R00939, EC 1.5.1.3). Catalysed by dihydrofolate reductase: folA; dihydromonapterin reductase / dihydrofolate reductase: ydgB.
* 5,10-Methylenetetrahydrofolate => 5-Methyltetrahydrofolate. 5-Methyltetrahydrofolate + NAD+ <=> 5,10-Methylenetetrahydrofolate + NADH + H+ (R07168, EC 1.5.1.54). Catalysed by methylenetetrahydrofolate reductase (NADH): metF (NCGM2_5767).
* 5,10-Methenyltetrahydrofolate => Folinic acid. Folinic acid <=> 5,10-Methenyltetrahydrofolate + H2O (R02300, EC 2.1.2.10). Catalysed by glycine cleavage system T protein (aminomethyltransferase): gcvT2, gcvT.
* Folinic acid => 5,10-Methenyltetrahydrofolate. ATP + Folinic acid + H+ <=> ADP + Orthophosphate + 5,10-Methenyltetrahydrofolate (R02301, EC 6.3.3.2). Catalysed by 5-formyltetrahydrofolate cyclo-ligase: NCGM2_5988.
* 5,10-Methenyltetrahydrofolate => Tetrahydrofolate. 5'-Phosphoribosylglycinamide + 5,10-Methenyltetrahydrofolate + H2O <=> 5'-Phosphoribosyl-N-formylglycinamide + Tetrahydrofolate (R04326, EC 2.1.2.2). Catalysed by phosphoribosylglycinamide formyltransferase 1: purN (NCGM2_1728).
* 10-Formyltetrahydrofolate => Tetrahydrofolate. 10-Formyltetrahydrofolate + H2O <=> Formate + Tetrahydrofolate (R00944, EC 3.5.1.10). Catalysed by formyltetrahydrofolate deformylase: purU (NCGM2_1290), purU2 (NCGM2_6193).
* 10-Formyltetrahydrofolate <=> Tetrahydrofolate. 10-Formyltetrahydrofolate + 5'-Phosphoribosylglycinamide <=> Tetrahydrofolate + 5'-Phosphoribosyl-N-formylglycinamide (R04325, EC 2.1.2.2). Catalysed by phosphoribosylglycinamide formyltransferase 1: purN.
* 10-Formyltetrahydrofolate <=> Tetrahydrofolate. 10-Formyltetrahydrofolate + 1-(5'-Phosphoribosyl)-5-amino-4-imidazolecarboxamide <=> Tetrahydrofolate + 1-(5'-Phosphoribosyl)-5-formamido-4-imidazolecarboxamide (R04560, EC 2.1.2.3). Catalysed by phosphoribosylaminoimidazolecarboxamide formyltransferase / IMP cyclohydrolase: purH (NCGM2_0674).
* Folate => Tetrahydrofolate. Tetrahydrofolate + 2 NAD+ <=> Folate + 2 NADH + 2 H+ (R00937, EC 1.5.1.3). Catalysed by dihydrofolate reductase: folA.
* Folate => Tetrahydrofolate. Tetrahydrofolate + 2 NADP+ <=> Folate + 2 NADPH + 2 H+ (R00940, EC 1.5.1.3). Catalysed by dihydrofolate reductase: folA.
* Folate <=> Dihydrofolate. Dihydrofolate + NAD+ <=> Folate + NADH + H+ (R02235, EC 1.5.1.3). Catalysed by dihydrofolate reductase: folA.
* Folate <=> Dihydrofolate. Dihydrofolate + NADP+ <=> Folate + NADPH + H+ (R02236, EC 1.5.1.3). Catalysed by dihydrofolate reductase: folA.

Other genes on the map:
* gcvP2 (NCGM2_3451): glycine dehydrogenase [K00281; EC 1.4.4.2]
* gcvP1 (NCGM2_5973): glycine dehydrogenase [K00281; EC 1.4.4.2]
* lpd3 (NCGM2_0700): dihydrolipoamide dehydrogenase [K00382; EC 1.8.1.4]
* lpdG (NCGM2_2478): dihydrolipoamide dehydrogenase [K00382; EC 1.8.1.4]
* lpdV (NCGM2_3259): dihydrolipoamide dehydrogenase [K00382; EC 1.8.1.4]
* NCGM2_0736: hypothetical protein [K02437]
* gcvH2 (NCGM2_3452): glycine cleavage system protein H [K02437]
* NCGM2_4343: hypothetical protein [K02437]
* gcvH1 (NCGM2_5974): glycine cleavage system protein H [K02437]

Modules complete in this genome:
* Tetrahydrofolate biosynthesis, GTP => THF (M00126)
* Methionine degradation (M00035)
* Cysteine biosynthesis, homocysteine + serine => cysteine (M00338)
* Betaine biosynthesis, choline => betaine (M00555)
* Glycine cleavage system (M00621)
